One subsystem of AGORA2 Cellulomonas massiliensis JC225, a genome-scale metabolic model of Cellulomonas massiliensis JC225, version 2.01: 8 reactions and 6 genes.

- Acetyl-CoA + Butanoyl-CoA <-> 3-Oxohexanoyl-CoA + Coenzyme A in the cytosol. acetyl-CoA C-acyltransferase (butanoyl-CoA) (r) (EC 2.3.1.16), encoded by (HGCM_RS11605 or HGCM_RS01870) or HGCM_RS01870.
- Acetyl-CoA + Hexanoyl-CoA (n-C6:0CoA) <-> 3-Oxooctanoyl-CoA + Coenzyme A in the cytosol. acetyl-CoA C-acyltransferase (hexanoyl-CoA) (r) (EC 2.3.1.16), encoded by HGCM_RS11605 or HGCM_RS01870.
- Acetyl-CoA + Octanoyl-CoA (n-C8:0CoA) <-> 3-Oxodecanoyl-CoA + Coenzyme A in the cytosol. acetyl-CoA C-acyltransferase (octanoyl-CoA) (r) (EC 2.3.1.16), encoded by HGCM_RS01870 or HGCM_RS11605.
- Acetyl-CoA + Decanoyl-CoA (n-C10:0CoA) <-> 3-Oxododecanoyl-CoA + Coenzyme A in the cytosol. acetyl-CoA C-acyltransferase (decanoyl-CoA) (r) (EC 2.3.1.16), encoded by HGCM_RS01870 or HGCM_RS11605.
- Acetyl-CoA + Dodecanoyl-CoA (n-C12:0CoA) <-> 3-Oxotetradecanoyl-CoA + Coenzyme A in the cytosol. acetyl-CoA C-acyltransferase (dodecanoyl-CoA) (r) (EC 2.3.1.16), encoded by HGCM_RS11605 or HGCM_RS01870.
- Acetyl-CoA + Tetradecanoyl-CoA (n-C14:0CoA) <-> 3-oxopalmitoyl-CoA(4-) + Coenzyme A in the cytosol. acetyl-CoA C-acyltransferase (tetradecanoyl-CoA) (r) (EC 2.3.1.16), encoded by HGCM_RS01870 or HGCM_RS11605.
- acyl carrier protein + Acetyl-CoA <-> Acetyl-ACP + Coenzyme A in the cytosol. Acetyl Coenzyme A Acp Transacylase (EC 2.3.1.38), encoded by HGCM_RS10900 and HGCM_RS10910.
- acyl carrier protein + Malonyl-CoA <-> Coenzyme A + Malonyl-[acyl-carrier protein] in the cytosol. Malonyl Coenzyme A-Acp Transacylase (EC 2.3.1.85), encoded by HGCM_RS10915 or HGCM_RS13010.

Genes: HGCM_RS11605, HGCM_RS01870, HGCM_RS10900, HGCM_RS10910, HGCM_RS10915, HGCM_RS13010

Subsystem: Fatty acid oxidation